Pathway: Acarbose and validamycin biosynthesis - Bifidobacterium breve NCFB 2258
KEGG pathway bbrn00525
Organism: Bifidobacterium breve NCFB 2258 (Prokaryotes > Bacteria > Actinomycetota > Bifidobacterium)
Projected from a reference pathway through KEGG orthologs, so not all of it need apply to this organism.
Class: Metabolism > Biosynthesis of other secondary metabolites

## Reactions
D-Glucose 1-phosphate => dTDP-glucose. dTTP + D-Glucose 1-phosphate <=> Diphosphate + dTDP-glucose (R02328, EC 2.7.7.24). Catalysed by glucose-1-phosphate thymidylyltransferase: B2258_1818.
dTDP-glucose => dTDP-4-oxo-6-deoxy-D-glucose. dTDP-glucose <=> dTDP-4-oxo-6-deoxy-D-glucose + H2O (R06513, EC 4.2.1.46). Catalysed by dTDP-glucose 4,6-dehydratase: B2258_1820.
